A KEGG organism pathway
Organism: Pseudomonas sp. MM213 (Prokaryotes > Bacteria > other Gammaproteobacteria > Pseudomonas)
Genes are placed on KEGG's reference pathway by orthology. The organism may not use every step.
Only part of this genome's gene assignments is listed here.

Reaction sequence 1 (genes listed for only part of it)
(1) Oxaloacetate + Propanoyl-CoA <=> 2-Methylcitrate. 2-Methylcitrate + CoA <=> Propanoyl-CoA + Oxaloacetate + H2O (R00931, EC 2.3.3.5). Catalysed by 2-methylcitrate synthase: prpC (K5R88_30165).
(2) 2-Methylcitrate <=> 2-Methyl-trans-aconitate. 2-Methylcitrate <=> 2-Methyl-trans-aconitate + H2O (R11263, EC 4.2.1.117). Catalysed by 2-methylcitrate dehydratase (2-methyl-trans-aconitate forming): acnD (K5R88_30170).
(3) 2-Methyl-trans-aconitate <=> (Z)-But-2-ene-1,2,3-tricarboxylate (R11264, EC 5.3.3.-). Catalysed by 2-methylaconitate isomerase: prpF (K5R88_30175).
Alternative to steps 2-3: 2-Methylcitrate <=> (Z)-But-2-ene-1,2,3-tricarboxylate. 2-Methylcitrate <=> (Z)-But-2-ene-1,2,3-tricarboxylate + H2O (R04424, EC 4.2.1.79). Catalysed by 2-methylcitrate dehydratase: prpD (K5R88_30180).
(4) (Z)-But-2-ene-1,2,3-tricarboxylate <=> (2S,3R)-3-Hydroxybutane-1,2,3-tricarboxylate. (2S,3R)-3-Hydroxybutane-1,2,3-tricarboxylate <=> (Z)-But-2-ene-1,2,3-tricarboxylate + H2O (R04425, EC 4.2.1.99). Catalysed by aconitate hydratase 2 / 2-methylisocitrate dehydratase: acnB (K5R88_04265); aconitate hydratase A / 2-methylisocitrate dehydratase: acnA (K5R88_00025).
(5) (2S,3R)-3-Hydroxybutane-1,2,3-tricarboxylate <=> Succinate. (2S,3R)-3-Hydroxybutane-1,2,3-tricarboxylate <=> Pyruvate + Succinate (R00409, EC 4.1.3.30). Catalysed by isocitrate/methylisocitrate lyase: aceA (K5R88_10365); methylisocitrate lyase: prpB (K5R88_30160).
(6) Succinate <=> Fumarate. Quinone + Succinate <=> Hydroquinone + Fumarate (R02164, EC 1.3.5.1). Catalysed by succinate dehydrogenase flavoprotein subunit: sdhA (K5R88_29465); succinate dehydrogenase membrane anchor subunit: sdhD (K5R88_29460).
(7) Fumarate <=> (S)-Malate. Reaction R01082.
(8) (S)-Malate <=> Oxaloacetate. (S)-Malate + Quinone <=> Oxaloacetate + Hydroquinone (R00361, EC 1.1.5.4). Catalysed by malate dehydrogenase (quinone): mqo (K5R88_15855).

Reaction sequence 2
(1) beta-D-Glucose 6-phosphate <=> D-Glucono-1,5-lactone 6-phosphate. beta-D-Glucose 6-phosphate + NADP+ <=> D-Glucono-1,5-lactone 6-phosphate + NADPH + H+ (R02736, EC 1.1.1.363, 1.1.1.49). Catalysed by glucose-6-phosphate 1-dehydrogenase: zwf (K5R88_06055), zwf (K5R88_14115). Alternatively: beta-D-Glucose 6-phosphate + NAD+ <=> D-Glucono-1,5-lactone 6-phosphate + NADH + H+ (R10907, EC 1.1.1.363). Catalysed by glucose-6-phosphate 1-dehydrogenase: zwf.
(2) D-Glucono-1,5-lactone 6-phosphate <=> 6-Phospho-D-gluconate. D-Glucono-1,5-lactone 6-phosphate + H2O <=> 6-Phospho-D-gluconate (R02035, EC 3.1.1.31). Catalysed by 6-phosphogluconolactonase: pgl (K5R88_14110).
(3) 6-Phospho-D-gluconate <=> D-Ribulose 5-phosphate. 6-Phospho-D-gluconate + NADP+ <=> D-Ribulose 5-phosphate + CO2 + NADPH + H+ (R01528, EC 1.1.1.44). Catalysed by 6-phosphogluconate dehydrogenase: gnd (K5R88_06060). Alternatively: 6-Phospho-D-gluconate + NAD+ <=> D-Ribulose 5-phosphate + CO2 + NADH + H+ (R10221, EC 1.1.1.343). Catalysed by 6-phosphogluconate dehydrogenase: gnd.

Reaction sequence 3 (genes listed for only part of it)
(1) Benzoate <=> (1R,6S)-1,6-Dihydroxycyclohexa-2,4-diene-1-carboxylate. Benzoate + NADH + H+ + Oxygen <=> (1R,6S)-1,6-Dihydroxycyclohexa-2,4-diene-1-carboxylate + NAD+ (R05621, EC 1.14.12.10). Catalysed by benzoate/toluate 1,2-dioxygenase subunit alpha: benA (K5R88_03405); benzoate/toluate 1,2-dioxygenase subunit beta: benB (K5R88_03410).
(2) (1R,6S)-1,6-Dihydroxycyclohexa-2,4-diene-1-carboxylate <=> Catechol. Reaction R00813.
(3) New starting compound: Toluate <=> cis-1,2-Dihydroxy-4-methylcyclohexa-3,5-diene-1-carboxylate. Toluate + Oxygen + NADH + H+ <=> cis-1,2-Dihydroxy-4-methylcyclohexa-3,5-diene-1-carboxylate + NAD+ (R05290, EC 1.14.12.-). Catalysed by benzoate/toluate 1,2-dioxygenase subunit alpha: benA; benzoate/toluate 1,2-dioxygenase subunit beta: benB.
(4) cis-1,2-Dihydroxy-4-methylcyclohexa-3,5-diene-1-carboxylate <=> 4-Methylcatechol. Reaction R05292.
(5) New starting compound: o-Toluate <=> 1,2-Dihydroxy-6-methylcyclohexa-3,5-dienecarboxylate. o-Toluate + Oxygen + NADH + H+ <=> 1,2-Dihydroxy-6-methylcyclohexa-3,5-dienecarboxylate + NAD+ (R05428, EC 1.14.12.-). Catalysed by benzoate/toluate 1,2-dioxygenase subunit alpha: benA; benzoate/toluate 1,2-dioxygenase subunit beta: benB.
(6) 1,2-Dihydroxy-6-methylcyclohexa-3,5-dienecarboxylate <=> 2,3-Dihydroxytoluene. Reaction R05314.
(7) New starting compound: m-Methylbenzoate <=> 1,6-Dihydroxy-5-methylcyclohexa-2,4-dienecarboxylate. m-Methylbenzoate + NADH + Oxygen + H+ <=> 1,6-Dihydroxy-5-methylcyclohexa-2,4-dienecarboxylate + NAD+ (R05665, EC 1.14.12.-). Catalysed by benzoate/toluate 1,2-dioxygenase subunit alpha: benA; benzoate/toluate 1,2-dioxygenase subunit beta: benB.
(8) 1,6-Dihydroxy-5-methylcyclohexa-2,4-dienecarboxylate <=> 2,3-Dihydroxytoluene. Reaction R05309.

Reaction sequence 4 (genes listed for only part of it)
(1) D-Fructose 6-phosphate + D-Glyceraldehyde 3-phosphate <=> D-Erythrose 4-phosphate + D-Xylulose 5-phosphate (R01067, EC 2.2.1.1). Catalysed by transketolase: tkt (K5R88_18665).
(2) D-Erythrose 4-phosphate + D-Fructose 6-phosphate <=> Sedoheptulose 7-phosphate + D-Glyceraldehyde 3-phosphate. Reaction R08575.
(3) Sedoheptulose 7-phosphate + D-Glyceraldehyde 3-phosphate <=> D-Ribose 5-phosphate + D-Xylulose 5-phosphate (R01641, EC 2.2.1.1). Catalysed by transketolase: tkt.
(4) D-Xylulose 5-phosphate <=> D-Ribulose 5-phosphate. Reaction R01529.
(5) D-Ribulose 5-phosphate <=> D-Ribose 5-phosphate. D-Ribose 5-phosphate <=> D-Ribulose 5-phosphate (R01056, EC 5.3.1.6). Catalysed by ribose 5-phosphate isomerase A: rpiA (K5R88_19205).

Reaction sequence 5 (genes listed for only part of it)
(1) beta-D-Glucose 6-phosphate <=> D-Glucono-1,5-lactone 6-phosphate. Reaction R02736 (zwf), as in step 1 of reaction sequence 2. Alternatively: Reaction R10907 (zwf), as in step 1 of reaction sequence 2.
(2) D-Glucono-1,5-lactone 6-phosphate <=> 6-Phospho-D-gluconate. Reaction R02035 (pgl), as in step 2 of reaction sequence 2.
(3) 6-Phospho-D-gluconate <=> D-Ribulose 5-phosphate. Reaction R01528 (gnd), as in step 3 of reaction sequence 2. Alternatively: Reaction R10221 (gnd), as in step 3 of reaction sequence 2.
(4) D-Ribulose 5-phosphate <=> D-Xylulose 5-phosphate. Reaction R01529.
(5) From the product of step 3: D-Ribulose 5-phosphate <=> D-Ribose 5-phosphate. Reaction R01056 (rpiA), as in step 5 of reaction sequence 4.
(6) D-Ribose 5-phosphate + D-Xylulose 5-phosphate <=> Sedoheptulose 7-phosphate + D-Glyceraldehyde 3-phosphate. Reaction R01641 (tkt), as in step 3 of reaction sequence 4.
(7) Sedoheptulose 7-phosphate + D-Glyceraldehyde 3-phosphate <=> D-Erythrose 4-phosphate + D-Fructose 6-phosphate. Reaction R08575.
(8) D-Erythrose 4-phosphate + D-Xylulose 5-phosphate <=> D-Fructose 6-phosphate + D-Glyceraldehyde 3-phosphate. Reaction R01067 (tkt), as in step 1 of reaction sequence 4.
(9) D-Fructose 6-phosphate <=> alpha-D-Glucose 6-phosphate. alpha-D-Glucose 6-phosphate <=> D-Fructose 6-phosphate (R13199, EC 5.3.1.9). Catalysed by glucose-6-phosphate isomerase: pgi (K5R88_16330).
(10) alpha-D-Glucose 6-phosphate <=> beta-D-Glucose 6-phosphate (R02739, EC 5.3.1.9). Catalysed by glucose-6-phosphate isomerase: pgi.

Reaction sequence 6 (genes listed for only part of it)
(1) Catechol <=> cis,cis-Muconate. Catechol + Oxygen <=> cis,cis-Muconate (R00817, EC 1.13.11.1). Catalysed by catechol 1,2-dioxygenase: catA (K5R88_03380).
(2) cis,cis-Muconate <=> (S)-5-Oxo-2,5-dihydrofuran-2-acetate. Reaction R06989.
(3) (S)-5-Oxo-2,5-dihydrofuran-2-acetate <=> 2-Oxo-2,3-dihydrofuran-5-acetate (R06990, EC 5.3.3.4). Catalysed by muconolactone D-isomerase: catC (K5R88_03375).
(4) 2-Oxo-2,3-dihydrofuran-5-acetate <=> 3-Oxoadipate. 2-Oxo-2,3-dihydrofuran-5-acetate + H2O <=> 3-Oxoadipate (R02991, EC 3.1.1.24). Catalysed by 3-oxoadipate enol-lactonase: pcaD (K5R88_27780).

Further reactions
Acetyl-CoA <=> Malonyl-CoA. ATP + Acetyl-CoA + HCO3- <=> ADP + Orthophosphate + Malonyl-CoA (R00742, EC 6.4.1.2). Catalysed by acetyl-CoA carboxylase, biotin carboxylase subunit: accC (K5R88_24255); acetyl-CoA carboxylase carboxyl transferase subunit beta: accD (K5R88_00515); acetyl-CoA carboxylase biotin carboxyl carrier protein: accB (K5R88_24260).
3-Hydroxypropionyl-CoA <=> Propenoyl-CoA. 3-Hydroxypropionyl-CoA <=> Propenoyl-CoA + H2O (R03045, EC 4.2.1.17). Catalysed by 3-hydroxyacyl-CoA dehydrogenase / enoyl-CoA hydratase / 3-hydroxybutyryl-CoA epimerase: K5R88_30010; 3-hydroxyacyl-CoA dehydrogenase / enoyl-CoA hydratase / 3-hydroxybutyryl-CoA epimerase / enoyl-CoA isomerase: fadB (K5R88_00085).
Crotonoyl-CoA <=> (S)-3-Hydroxybutanoyl-CoA. (S)-3-Hydroxybutanoyl-CoA <=> Crotonoyl-CoA + H2O (R03026, EC 4.2.1.17). Catalysed by 3-hydroxyacyl-CoA dehydrogenase / enoyl-CoA hydratase / 3-hydroxybutyryl-CoA epimerase: K5R88_30010; 3-hydroxyacyl-CoA dehydrogenase / enoyl-CoA hydratase / 3-hydroxybutyryl-CoA epimerase / enoyl-CoA isomerase: fadB.
(S)-3-Hydroxybutanoyl-CoA <=> Acetoacetyl-CoA. (S)-3-Hydroxybutanoyl-CoA + NAD+ <=> Acetoacetyl-CoA + NADH + H+ (R01975, EC 1.1.1.35). Catalysed by 3-hydroxyacyl-CoA dehydrogenase / enoyl-CoA hydratase / 3-hydroxybutyryl-CoA epimerase: K5R88_30010; 3-hydroxyacyl-CoA dehydrogenase / enoyl-CoA hydratase / 3-hydroxybutyryl-CoA epimerase / enoyl-CoA isomerase: fadB.
Acetoacetyl-CoA <=> Acetyl-CoA. 2 Acetyl-CoA <=> CoA + Acetoacetyl-CoA (R00238, EC 2.3.1.9). Catalysed by acetyl-CoA C-acetyltransferase: K5R88_05095.
Phosphoenolpyruvate <=> Oxaloacetate. Orthophosphate + Oxaloacetate <=> H2O + Phosphoenolpyruvate + CO2 (R00345, EC 4.1.1.31). Catalysed by phosphoenolpyruvate carboxylase: ppc (K5R88_26860).
Pyruvate <=> Oxaloacetate. ATP + Pyruvate + HCO3- <=> ADP + Orthophosphate + Oxaloacetate (R00344, EC 6.4.1.1). Catalysed by pyruvate carboxylase subunit B: oadA (K5R88_20700).
Succinate <=> Succinyl-CoA. ATP + Succinate + CoA <=> ADP + Orthophosphate + Succinyl-CoA (R00405, EC 6.2.1.5). Catalysed by succinyl-CoA synthetase alpha subunit: sucD (K5R88_29495); succinyl-CoA synthetase beta subunit: sucC (K5R88_29490).
Isocitrate <=> cis-Aconitate. Isocitrate <=> cis-Aconitate + H2O (R01900, EC 4.2.1.3). Catalysed by aconitate hydratase 2 / 2-methylisocitrate dehydratase: acnB; aconitate hydratase A / 2-methylisocitrate dehydratase: acnA.
cis-Aconitate <=> Citrate. Citrate <=> cis-Aconitate + H2O (R01325, EC 4.2.1.3). Catalysed by aconitate hydratase 2 / 2-methylisocitrate dehydratase: acnB; aconitate hydratase A / 2-methylisocitrate dehydratase: acnA.
Oxaloacetate + Acetyl-CoA <=> Citrate. Citrate + CoA <=> Acetyl-CoA + H2O + Oxaloacetate (R00351, EC 2.3.3.1, 2.3.3.5). Catalysed by citrate synthase: gltA (K5R88_29450); 2-methylcitrate synthase: prpC.
2-Oxoglutarate <=> L-Glutamate. L-Glutamate + NADP+ + H2O <=> 2-Oxoglutarate + Ammonia + NADPH + H+ (R00248, EC 1.4.1.13, 1.4.1.4). Catalysed by glutamate dehydrogenase (NADP+): gdhA (K5R88_16680); glutamate synthase (NADPH) large chain: gltB (K5R88_23130); glutamate synthase (NADPH) small chain: K5R88_23135.
D-Glyceraldehyde 3-phosphate <=> Glycerone phosphate (R01015, EC 5.3.1.1). Catalysed by triosephosphate isomerase (TIM): tpiA (K5R88_24975).
D-Glyceraldehyde 3-phosphate + Glycerone phosphate <=> D-Fructose 1,6-bisphosphate. D-Fructose 1,6-bisphosphate <=> Glycerone phosphate + D-Glyceraldehyde 3-phosphate (R01068, EC 4.1.2.13). Catalysed by fructose-bisphosphate aldolase, class II: fba (K5R88_18640).
D-Erythrose 4-phosphate + Glycerone phosphate <=> Sedoheptulose 1,7-bisphosphate. Sedoheptulose 1,7-bisphosphate <=> Glycerone phosphate + D-Erythrose 4-phosphate (R01829, EC 4.1.2.13). Catalysed by fructose-bisphosphate aldolase, class II: fba.
5-Aminopentanoate <=> 5-Oxopentanoate. 5-Aminopentanoate + 2-Oxoglutarate <=> 5-Oxopentanoate + L-Glutamate (R02274, EC 2.6.1.48). Catalysed by 4-aminobutyrate aminotransferase / (S)-3-amino-2-methylpropionate transaminase / 5-aminovalerate transaminase: gabT (K5R88_08150).
Glutarate <=> Glutaryl-CoA. Glutarate + Succinyl-CoA <=> Glutaryl-CoA + Succinate (R13035, EC 2.8.3.-). Catalysed by glutaryl-CoA transferase: K5R88_21570.
Glutaryl-CoA <=> Crotonoyl-CoA. Glutaryl-CoA + Electron-transferring flavoprotein <=> Crotonoyl-CoA + Reduced electron-transferring flavoprotein + CO2 (R02488, EC 1.3.8.6). Catalysed by glutaryl-CoA dehydrogenase: K5R88_21565.
2-Phospho-D-glycerate <=> Phosphoenolpyruvate. 2-Phospho-D-glycerate <=> Phosphoenolpyruvate + H2O (R00658, EC 4.2.1.11). Catalysed by enolase 1/2/3: eno (K5R88_27135).
Phenylacetic acid <=> Phenylacetyl-CoA. ATP + Phenylacetic acid + CoA <=> AMP + Diphosphate + Phenylacetyl-CoA (R02539, EC 6.2.1.30). Catalysed by phenylacetate-CoA ligase: paaF (K5R88_11750).
Phenylacetyl-CoA <=> 2-(1,2-Epoxy-1,2-dihydrophenyl)acetyl-CoA. Phenylacetyl-CoA + Oxygen + NADPH + H+ <=> 2-(1,2-Epoxy-1,2-dihydrophenyl)acetyl-CoA + H2O + NADP+ (R09838, EC 1.14.13.149). Catalysed by ring-1,2-phenylacetyl-CoA epoxidase subunit PaaA: paaA (K5R88_11760); ring-1,2-phenylacetyl-CoA epoxidase subunit PaaB: paaB (K5R88_11765); ring-1,2-phenylacetyl-CoA epoxidase subunit PaaD: paaJ (K5R88_11775); ring-1,2-phenylacetyl-CoA epoxidase subunit PaaE: paaK (K5R88_11780).
2-(1,2-Epoxy-1,2-dihydrophenyl)acetyl-CoA <=> 2-Oxepin-2(3H)-ylideneacetyl-CoA (R09837, EC 5.3.3.18). Catalysed by 2-(1,2-epoxy-1,2-dihydrophenyl)acetyl-CoA isomerase: paaG (K5R88_11730).
3-Oxo-5,6-dehydrosuberyl-CoA <=> 5-Carboxy-2-pentenoyl-CoA. 3-Oxo-5,6-dehydrosuberyl-CoA + CoA <=> 5-Carboxy-2-pentenoyl-CoA + Acetyl-CoA (R09839, EC 2.3.1.223). Catalysed by 2-(1,2-epoxy-1,2-dihydrophenyl)acetyl-CoA isomerase: paaG.
5-Carboxy-2-pentenoyl-CoA <=> (3S)-3-Hydroxyadipyl-CoA. 5-Carboxy-2-pentenoyl-CoA + H2O <=> (3S)-3-Hydroxyadipyl-CoA (R06942, EC 4.2.1.17). Catalysed by 3-hydroxyacyl-CoA dehydrogenase / enoyl-CoA hydratase / 3-hydroxybutyryl-CoA epimerase: K5R88_30010; 3-hydroxyacyl-CoA dehydrogenase / enoyl-CoA hydratase / 3-hydroxybutyryl-CoA epimerase / enoyl-CoA isomerase: fadB.
(3S)-3-Hydroxyadipyl-CoA <=> 3-Oxoadipyl-CoA. (3S)-3-Hydroxyadipyl-CoA + NAD+ <=> 3-Oxoadipyl-CoA + NADH + H+ (R06941, EC 1.1.1.35). Catalysed by 3-hydroxyacyl-CoA dehydrogenase / enoyl-CoA hydratase / 3-hydroxybutyryl-CoA epimerase: K5R88_30010; 3-hydroxyacyl-CoA dehydrogenase / enoyl-CoA hydratase / 3-hydroxybutyryl-CoA epimerase / enoyl-CoA isomerase: fadB.
3-Oxoadipyl-CoA <=> Succinyl-CoA. Succinyl-CoA + Acetyl-CoA <=> CoA + 3-Oxoadipyl-CoA (R00829, EC 2.3.1.174). Catalysed by 3-oxoadipyl-CoA thiolase: pcaF (K5R88_11745), pcaF (K5R88_27755).
Acetyl phosphate <=> Acetyl-CoA. Acetyl-CoA + Orthophosphate <=> CoA + Acetyl phosphate (R00230, EC 2.3.1.8). Catalysed by phosphate acetyltransferase: pta (K5R88_25510).
10-Formyltetrahydrofolate <=> 5,10-Methenyltetrahydrofolate. 5,10-Methenyltetrahydrofolate + H2O <=> 10-Formyltetrahydrofolate + H+ (R01655, EC 3.5.4.9). Catalysed by methylenetetrahydrofolate dehydrogenase (NADP+) / methenyltetrahydrofolate cyclohydrolase: folD (K5R88_11300).
5,10-Methenyltetrahydrofolate <=> 5,10-Methylenetetrahydrofolate. 5,10-Methylenetetrahydrofolate + NADP+ <=> 5,10-Methenyltetrahydrofolate + NADPH (R01220, EC 1.5.1.5). Catalysed by methylenetetrahydrofolate dehydrogenase (NADP+) / methenyltetrahydrofolate cyclohydrolase: folD.
5,10-Methylenetetrahydrofolate <=> 5-Methyltetrahydrofolate. 5-Methyltetrahydrofolate + NAD+ <=> 5,10-Methylenetetrahydrofolate + NADH + H+ (R07168, EC 1.5.1.54). Catalysed by methylenetetrahydrofolate reductase (NADH): metF (K5R88_18735).
D-Galactonate <=> 2-Dehydro-3-deoxy-D-galactonate. D-Galactonate <=> 2-Dehydro-3-deoxy-D-galactonate + H2O (R03033, EC 4.2.1.6). Catalysed by galactonate dehydratase: dgoD (K5R88_12935).
L-Aspartate <=> 4-Phospho-L-aspartate. ATP + L-Aspartate <=> ADP + 4-Phospho-L-aspartate (R00480, EC 2.7.2.4). Catalysed by aspartate kinase: K5R88_13690.
4-Phospho-L-aspartate <=> L-Aspartate 4-semialdehyde. L-Aspartate 4-semialdehyde + Orthophosphate + NADP+ <=> 4-Phospho-L-aspartate + NADPH + H+ (R02291, EC 1.2.1.11). Catalysed by aspartate-semialdehyde dehydrogenase: asd (K5R88_00485).
6-Phospho-D-gluconate <=> 2-Dehydro-3-deoxy-6-phospho-D-gluconate. 6-Phospho-D-gluconate <=> 2-Dehydro-3-deoxy-6-phospho-D-gluconate + H2O (R02036, EC 4.2.1.12). Catalysed by phosphogluconate dehydratase: edd (K5R88_14175).
Sulfate <=> Adenylyl sulfate. ATP + Sulfate <=> Diphosphate + Adenylyl sulfate (R00529, EC 2.7.7.4). Catalysed by bifunctional enzyme CysN/CysC: cysN (K5R88_25500); sulfate adenylyltransferase subunit 2: cysD (K5R88_25495).
Adenylyl sulfate <=> 3'-Phosphoadenylyl sulfate. ATP + Adenylyl sulfate <=> ADP + 3'-Phosphoadenylyl sulfate (R00509, EC 2.7.1.25). Catalysed by bifunctional enzyme CysN/CysC: cysN.
Nitrite <=> Nitrate. Nitrite + Acceptor + H2O <=> Nitrate + Reduced acceptor (R00798, EC 1.7.99.-). Catalysed by nitrate reductase / nitrite oxidoreductase, beta subunit: narH (K5R88_01445); nitrate reductase (cytochrome): napA (K5R88_07400).
Nitrate <=> Nitrite. Nitrate + Hydroquinone <=> Nitrite + Quinone + H2O (R09497, EC 1.7.5.1). Catalysed by nitrate reductase / nitrite oxidoreductase, beta subunit: narH.
Acetaldehyde <=> Acetate. Acetaldehyde + NADP+ + H2O <=> Acetate + NADPH + H+ (R00711, EC 1.2.1.-). Catalysed by aldehyde dehydrogenase: K5R88_17250.
Glycolate <=> Glyoxylate. Glycolate + Oxygen <=> Glyoxylate + Hydrogen peroxide (R00475, EC 1.1.3.15). Catalysed by glycolate dehydrogenase FAD-linked subunit: glcD (K5R88_03710).
Glycolate <=> Glyoxylate. Glycolate + Acceptor <=> Glyoxylate + Reduced acceptor (R00476, EC 1.1.99.14). Catalysed by glycolate dehydrogenase FAD-linked subunit: glcD.
Fumarate + Acetoacetate <=> 4-Fumarylacetoacetate. Acetoacetate + Fumarate <=> 4-Fumarylacetoacetate + H2O (R01364, EC 3.7.1.2). Catalysed by fumarylacetoacetase: fahA (K5R88_25650).
Pyruvate <=> Phosphoenolpyruvate. ATP + Pyruvate <=> ADP + Phosphoenolpyruvate (R00200, EC 2.7.1.40). Catalysed by pyruvate kinase: pyk (K5R88_14565), pyk (K5R88_29360).
Phosphonoacetaldehyde <=> Acetaldehyde. Phosphonoacetaldehyde + H2O <=> Acetaldehyde + Orthophosphate (R00747, EC 3.11.1.1). Catalysed by phosphonoacetaldehyde hydrolase: K5R88_11125.
Pyruvate <=> Acetyl-CoA. Pyruvate + CoA + NAD+ <=> Acetyl-CoA + CO2 + NADH + H+ (R00209, EC 1.2.1.104). Catalysed by pyruvate dehydrogenase E1 component: aceE (K5R88_23475); dihydrolipoyl dehydrogenase: lpdA (K5R88_03980), lpdA (K5R88_20875), lpdA (K5R88_29485); pyruvate dehydrogenase E2 component (dihydrolipoyllysine-residue acetyltransferase): aceF (K5R88_23470).
Succinate semialdehyde <=> Succinate. Succinate semialdehyde + NAD+ + H2O <=> Succinate + NADH + H+ (R00713, EC 1.2.1.16, 1.2.1.24). Catalysed by succinate-semialdehyde dehydrogenase: K5R88_09035.
Succinate semialdehyde <=> Succinate. Succinate semialdehyde + NADP+ + H2O <=> Succinate + NADPH + H+ (R00714, EC 1.2.1.16). Catalysed by succinate-semialdehyde dehydrogenase: K5R88_09035.
4-Methylcatechol <=> 3-Methyl-cis,cis-hexadienedioate. 4-Methylcatechol + Oxygen <=> 3-Methyl-cis,cis-hexadienedioate (R05299, EC 1.13.11.1). Catalysed by catechol 1,2-dioxygenase: catA.
L-Glutamate <=> L-Glutamine. 2 L-Glutamate + NADP+ <=> L-Glutamine + 2-Oxoglutarate + NADPH + H+ (R00114, EC 1.4.1.13). Catalysed by glutamate synthase (NADPH) large chain: gltB; glutamate synthase (NADPH) small chain: K5R88_23135.
2-Oxoglutarate <=> Succinyl-CoA. 2-Oxoglutarate + CoA + NAD+ <=> Succinyl-CoA + CO2 + NADH + H+ (R08549, EC 1.2.1.105). Catalysed by dihydrolipoyl dehydrogenase: lpdA; 2-oxoglutarate dehydrogenase E2 component (dihydrolipoamide succinyltransferase): odhB (K5R88_29480).
4-Aminobutanoate <=> Succinate semialdehyde. 4-Aminobutanoate + 2-Oxoglutarate <=> Succinate semialdehyde + L-Glutamate (R01648, EC 2.6.1.19). Catalysed by 4-aminobutyrate aminotransferase / (S)-3-amino-2-methylpropionate transaminase / 5-aminovalerate transaminase: gabT.
L-Glutamate <=> L-Glutamyl-tRNA(Glu). tRNA(Glu) + L-Glutamate + ATP <=> L-Glutamyl-tRNA(Glu) + Diphosphate + AMP (R05578, EC 6.1.1.17). Catalysed by glutamyl-tRNA synthetase: gltX (K5R88_00400).
L-Glutamyl-tRNA(Glu) <=> (S)-4-Amino-5-oxopentanoate. L-Glutamyl-tRNA(Glu) + NADPH + H+ <=> (S)-4-Amino-5-oxopentanoate + tRNA(Glu) + NADP+ (R04109, EC 1.2.1.70). Catalysed by glutamyl-tRNA reductase: hemA (K5R88_15985).
5-Aminolevulinate <=> Porphobilinogen. 2 5-Aminolevulinate <=> Porphobilinogen + 2 H2O (R00036, EC 4.2.1.24). Catalysed by porphobilinogen synthase: hemB (K5R88_11565), hemB (K5R88_19595).
Porphobilinogen <=> Hydroxymethylbilane. 4 Porphobilinogen + H2O <=> Hydroxymethylbilane + 4 Ammonia (R00084, EC 2.5.1.61). Catalysed by hydroxymethylbilane synthase: hemC (K5R88_19700).
Uroporphyrinogen III <=> Precorrin 2. 2 S-Adenosyl-L-methionine + Uroporphyrinogen III <=> 2 S-Adenosyl-L-homocysteine + Precorrin 2 (R03194, EC 2.1.1.107). Catalysed by uroporphyrin-III C-methyltransferase / precorrin-2 dehydrogenase / sirohydrochlorin ferrochelatase: cysG (K5R88_10245); uroporphyrin-III C-methyltransferase: cobA (K5R88_30240).
Precorrin 2 <=> Sirohydrochlorin. Precorrin 2 + NAD+ <=> Sirohydrochlorin + NADH + H+ (R03947, EC 1.3.1.76). Catalysed by uroporphyrin-III C-methyltransferase / precorrin-2 dehydrogenase / sirohydrochlorin ferrochelatase: cysG.
Isocitrate <=> Glyoxylate. Isocitrate <=> Succinate + Glyoxylate (R00479, EC 4.1.3.1). Catalysed by isocitrate/methylisocitrate lyase: aceA.
D-Glyceraldehyde 3-phosphate <=> 3-Phospho-D-glycerate. D-Glyceraldehyde 3-phosphate + NADP+ + H2O <=> 3-Phospho-D-glycerate + NADPH + H+ (R01058, EC 1.2.1.9). Catalysed by glyceraldehyde-3-phosphate dehydrogenase (NADP+): K5R88_07775.
Hydrogen sulfide + O-Acetyl-L-serine <=> Acetate + L-Cysteine. O-Acetyl-L-serine + Hydrogen sulfide <=> L-Cysteine + Acetate (R00897, EC 2.5.1.47). Catalysed by cysteine synthase: cysK (K5R88_28475).
2-Phospho-D-glycerate <=> 3-Phospho-D-glycerate (R01518, EC 5.4.2.12). Catalysed by 2,3-bisphosphoglycerate-independent phosphoglycerate mutase: gpmI (K5R88_22735).
alpha-D-Glucose 6-phosphate <=> beta-D-Fructose 6-phosphate (R02740, EC 5.3.1.9). Catalysed by glucose-6-phosphate isomerase: pgi.
Toluate <=> cis-1,2-Dihydroxy-4-methylcyclohexa-3,5-diene-1-carboxylate. Toluate + Oxygen + NADPH + H+ <=> cis-1,2-Dihydroxy-4-methylcyclohexa-3,5-diene-1-carboxylate + NADP+ (R05291, EC 1.14.12.-). Catalysed by benzoate/toluate 1,2-dioxygenase subunit alpha: benA; benzoate/toluate 1,2-dioxygenase subunit beta: benB.
Homogentisate <=> 4-Maleylacetoacetate. Homogentisate + Oxygen <=> 4-Maleylacetoacetate (R02519, EC 1.13.11.5). Catalysed by homogentisate 1,2-dioxygenase: hmgA (K5R88_25645).
4-Maleylacetoacetate <=> 4-Fumarylacetoacetate (R03181, EC 5.2.1.2). Catalysed by maleylacetoacetate isomerase: maiA (K5R88_25655).
4-Hydroxybenzoate <=> Phenol. 4-Hydroxybenzoate <=> Phenol + CO2 (R01238, EC 4.1.1.61). Catalysed by flavin prenyltransferase: ubiX (K5R88_17235).
3,4-Dihydroxybenzoate <=> 3-Carboxy-cis,cis-muconate. 3,4-Dihydroxybenzoate + Oxygen <=> 3-Carboxy-cis,cis-muconate (R01631, EC 1.13.11.3). Catalysed by protocatechuate 3,4-dioxygenase, alpha subunit: pcaG (K5R88_27765); protocatechuate 3,4-dioxygenase, beta subunit: pcaH (K5R88_27760).
Formate <=> CO2. Formate + NAD+ <=> H+ + CO2 + NADH (R00519, EC 1.17.1.9). Catalysed by formate dehydrogenase major subunit: fdhF (K5R88_26145).
4-Hydroxybenzoate <=> 4-Hydroxybenzoyl-CoA. 4-Hydroxybenzoyl-CoA + H2O <=> 4-Hydroxybenzoate + CoA (R01301, EC 3.1.2.23). Catalysed by 4-hydroxybenzoyl-CoA thioesterase: ybgC (K5R88_14345).
Benzoate <=> (1R,6S)-1,6-Dihydroxycyclohexa-2,4-diene-1-carboxylate. Benzoate + NADPH + H+ + Oxygen <=> (1R,6S)-1,6-Dihydroxycyclohexa-2,4-diene-1-carboxylate + NADP+ (R05622, EC 1.14.12.10). Catalysed by benzoate/toluate 1,2-dioxygenase subunit alpha: benA; benzoate/toluate 1,2-dioxygenase subunit beta: benB.
Formaldehyde <=> Formate. Formaldehyde + NAD+ + H2O <=> Formate + NADH + H+ (R00604, EC 1.2.1.46). Catalysed by glutathione-independent formaldehyde dehydrogenase: fdhA (K5R88_18370).
S-Formylglutathione <=> Formate. S-Formylglutathione + H2O <=> Formate + Glutathione (R00527, EC 3.1.2.12). Catalysed by S-formylglutathione hydrolase: fghA (K5R88_27160).
3-Hydroxypimeloyl-CoA <=> 3-Oxopimeloyl-CoA. 3-Hydroxypimeloyl-CoA + NAD+ <=> 3-Oxopimeloyl-CoA + NADH + H+ (R05305, EC 1.1.1.35). Catalysed by 3-hydroxyacyl-CoA dehydrogenase / enoyl-CoA hydratase / 3-hydroxybutyryl-CoA epimerase: K5R88_30010; 3-hydroxyacyl-CoA dehydrogenase / enoyl-CoA hydratase / 3-hydroxybutyryl-CoA epimerase / enoyl-CoA isomerase: fadB.
5-Hydroxyisourate <=> 5-Hydroxy-2-oxo-4-ureido-2,5-dihydro-1H-imidazole-5-carboxylate. 5-Hydroxyisourate + H2O <=> 5-Hydroxy-2-oxo-4-ureido-2,5-dihydro-1H-imidazole-5-carboxylate (R06601, EC 3.5.2.17). Catalysed by 5-hydroxyisourate hydrolase: uraH (K5R88_10645).
(S)-Allantoin <=> Allantoate. (S)-Allantoin + H2O <=> Allantoate (R02425, EC 3.5.2.5). Catalysed by allantoinase: puuE (K5R88_10650).
Allantoate <=> (S)-Ureidoglycolate + Urea. Allantoate + H2O <=> (S)-Ureidoglycolate + Urea (R02422, EC 3.5.3.4). Catalysed by allantoicase: alc (K5R88_10660).
Urea <=> HCO3- + Ammonia. Urea + 2 H2O <=> HCO3- + 2 Ammonia (R13420, EC 3.5.1.5). Catalysed by urease subunit alpha: ureC (K5R88_24070); urease subunit gamma: ureA (K5R88_24090).
Acrylic acid <=> Propenoyl-CoA. Acetyl-CoA + Acrylic acid <=> Acetate + Propenoyl-CoA (R05509, EC 2.8.3.12). Catalysed by glutaconate CoA-transferase, subunit A: K5R88_27745.
3'-Phosphoadenylyl sulfate <=> Adenylyl sulfate. 3'-Phosphoadenylyl sulfate + H2O <=> Adenylyl sulfate + Orthophosphate (R00508, EC 3.1.3.7). Catalysed by 3'(2'), 5'-bisphosphate nucleotidase: cysQ (K5R88_22405).
D-Glucose 1-phosphate <=> UDP-glucose. UTP + D-Glucose 1-phosphate <=> Diphosphate + UDP-glucose (R00289, EC 2.7.7.9). Catalysed by UTP--glucose-1-phosphate uridylyltransferase: galU (K5R88_06400).
O-Phospho-L-serine <=> L-Serine. O-Phospho-L-serine + H2O <=> L-Serine + Orthophosphate (R00582, EC 3.1.3.3). Catalysed by phosphoserine phosphatase: serB (K5R88_23690); phosphoserine / homoserine phosphotransferase: thrH (K5R88_30130).
(R)-Lactate <=> Pyruvate. (R)-Lactate + NAD+ <=> Pyruvate + NADH + H+ (R00704, EC 1.1.1.28). Catalysed by D-lactate dehydrogenase: K5R88_13440.
D-Fructose 1-phosphate <=> Glycerone phosphate. D-Fructose 1-phosphate <=> Glycerone phosphate + D-Glyceraldehyde (R02568, EC 4.1.2.13). Catalysed by fructose-bisphosphate aldolase, class II: fba.
D-Glucose 1-phosphate <=> alpha-D-Glucose 6-phosphate (R00959, EC 5.4.2.2). Catalysed by phosphoglucomutase: pgm (K5R88_05725).
Butanoyl-CoA <=> Crotonoyl-CoA. Butanoyl-CoA + FAD <=> FADH2 + Crotonoyl-CoA (R01175, EC 1.3.8.1). Catalysed by butyryl-CoA dehydrogenase: K5R88_05100.
2,4,6/3,5-Pentahydroxycyclohexanone <=> 3D-3,5/4-Trihydroxycyclohexane-1,2-dione. 2,4,6/3,5-Pentahydroxycyclohexanone <=> 3D-3,5/4-Trihydroxycyclohexane-1,2-dione + H2O (R02782, EC 4.2.1.44). Catalysed by inosose dehydratase: iolE (K5R88_09125).
2-Deoxy-5-keto-D-gluconic acid <=> 2-Deoxy-5-keto-D-gluconic acid 6-phosphate. 2-Deoxy-5-keto-D-gluconic acid + ATP <=> 2-Deoxy-5-keto-D-gluconic acid 6-phosphate + ADP (R05661, EC 2.7.1.92). Catalysed by 5-dehydro-2-deoxygluconokinase: iolC (K5R88_09130).
Pyridoxamine <=> Pyridoxal. Pyridoxamine + H2O + Oxygen <=> Pyridoxal + Ammonia + Hydrogen peroxide (R01710, EC 1.4.3.5). Catalysed by pyridoxamine 5'-phosphate oxidase: pdxH (K5R88_27595).
Pyridoxine <=> Pyridoxal. Pyridoxine + Oxygen <=> Pyridoxal + Hydrogen peroxide (R01711, EC 1.4.3.5). Catalysed by pyridoxamine 5'-phosphate oxidase: pdxH.
L-Homoserine <=> O-Phospho-L-homoserine. ATP + L-Homoserine <=> ADP + O-Phospho-L-homoserine (R01771, EC 2.7.1.39). Catalysed by phosphoserine / homoserine phosphotransferase: thrH.
O-Phospho-L-homoserine <=> L-Threonine. O-Phospho-L-homoserine + H2O <=> L-Threonine + Orthophosphate (R01466, EC 4.2.3.1). Catalysed by threonine synthase: thrC (K5R88_26585).
4-Hydroxyphenylacetate <=> 3,4-Dihydroxyphenylacetate. 4-Hydroxyphenylacetate + Oxygen + NADH + H+ <=> 3,4-Dihydroxyphenylacetate + NAD+ + H2O (R02698, EC 1.14.14.9). Catalysed by flavin reductase (NADH): hpaC (K5R88_09605).
N-Succinyl-LL-2,6-diaminoheptanedioate <=> LL-2,6-Diaminoheptanedioate. N-Succinyl-LL-2,6-diaminoheptanedioate + H2O <=> Succinate + LL-2,6-Diaminoheptanedioate (R02734, EC 3.5.1.18). Catalysed by succinyl-diaminopimelate desuccinylase: dapE (K5R88_26945).
LL-2,6-Diaminoheptanedioate <=> meso-2,6-Diaminoheptanedioate (R02735, EC 5.1.1.7). Catalysed by diaminopimelate epimerase: dapF (K5R88_19765).
meso-2,6-Diaminoheptanedioate <=> L-Lysine. meso-2,6-Diaminoheptanedioate <=> L-Lysine + CO2 (R00451, EC 4.1.1.20). Catalysed by diaminopimelate decarboxylase: lysA (K5R88_19760).
Geranoyl-CoA <=> 3-(4-Methylpent-3-en-1-yl)pent-2-enedioyl-CoA. ATP + Geranoyl-CoA + HCO3- <=> ADP + Orthophosphate + 3-(4-Methylpent-3-en-1-yl)pent-2-enedioyl-CoA (R03494, EC 6.4.1.5). Catalysed by geranyl-CoA carboxylase beta subunit: atuC (K5R88_12425).
(2E)-5-Methylhexa-2,4-dienoyl-CoA <=> 3-Hydroxy-5-methylhex-4-enoyl-CoA. (2E)-5-Methylhexa-2,4-dienoyl-CoA + H2O <=> 3-Hydroxy-5-methylhex-4-enoyl-CoA (R08093, EC 4.2.1.17). Catalysed by 3-hydroxyacyl-CoA dehydrogenase / enoyl-CoA hydratase / 3-hydroxybutyryl-CoA epimerase: K5R88_30010; 3-hydroxyacyl-CoA dehydrogenase / enoyl-CoA hydratase / 3-hydroxybutyryl-CoA epimerase / enoyl-CoA isomerase: fadB.
3-Hydroxy-5-methylhex-4-enoyl-CoA <=> 5-Methyl-3-oxo-4-hexenoyl-CoA. 3-Hydroxy-5-methylhex-4-enoyl-CoA + NAD+ <=> 5-Methyl-3-oxo-4-hexenoyl-CoA + NADH + H+ (R08094, EC 1.1.1.35). Catalysed by 3-hydroxyacyl-CoA dehydrogenase / enoyl-CoA hydratase / 3-hydroxybutyryl-CoA epimerase: K5R88_30010; 3-hydroxyacyl-CoA dehydrogenase / enoyl-CoA hydratase / 3-hydroxybutyryl-CoA epimerase / enoyl-CoA isomerase: fadB.
O-Phospho-L-serine <=> 3-Phosphonooxypyruvate. O-Phospho-L-serine + 2-Oxoglutarate <=> 3-Phosphonooxypyruvate + L-Glutamate (R04173, EC 2.6.1.52). Catalysed by phosphoserine aminotransferase: serC (K5R88_29765).
2,3,4,5-Tetrahydrodipicolinate <=> (2S,4S)-4-Hydroxy-2,3,4,5-tetrahydrodipicolinate. 2,3,4,5-Tetrahydrodipicolinate + NAD+ + H2O <=> (2S,4S)-4-Hydroxy-2,3,4,5-tetrahydrodipicolinate + NADH + H+ (R04198, EC 1.17.1.8). Catalysed by 4-hydroxy-tetrahydrodipicolinate reductase: dapB (K5R88_24925).
2,3,4,5-Tetrahydrodipicolinate <=> (2S,4S)-4-Hydroxy-2,3,4,5-tetrahydrodipicolinate. 2,3,4,5-Tetrahydrodipicolinate + NADP+ + H2O <=> (2S,4S)-4-Hydroxy-2,3,4,5-tetrahydrodipicolinate + NADPH + H+ (R04199, EC 1.17.1.8). Catalysed by 4-hydroxy-tetrahydrodipicolinate reductase: dapB.
2,3,4,5-Tetrahydrodipicolinate <=> N-Succinyl-2-L-amino-6-oxoheptanedioate. Succinyl-CoA + 2,3,4,5-Tetrahydrodipicolinate + H2O <=> CoA + N-Succinyl-2-L-amino-6-oxoheptanedioate (R04365, EC 2.3.1.117). Catalysed by 2,3,4,5-tetrahydropyridine-2,6-dicarboxylate N-succinyltransferase: dapD (K5R88_26970).
Chloroacetic acid <=> Glycolate. Chloroacetic acid + H2O <=> Glycolate + Hydrochloric acid (R05287, EC 3.8.1.2). Catalysed by 2-haloacid dehalogenase: K5R88_08255.
4-Chlorocatechol <=> 3-Chloro-cis,cis-muconate. 4-Chlorocatechol + Oxygen <=> 3-Chloro-cis,cis-muconate (R04258, EC 1.13.11.1). Catalysed by catechol 1,2-dioxygenase: catA.
Urea-1-carboxylate <=> CO2. Urea-1-carboxylate + H2O <=> 2 CO2 + 2 Ammonia (R00005, EC 3.5.1.54). Catalysed by allophanate hydrolase: atzF (K5R88_28115).
2-Fluorobenzoate <=> 2-Fluorocyclohexadiene-cis,cis-1,2-diol-1-carboxylate. 2-Fluorobenzoate + NADH + H+ + Oxygen <=> 2-Fluorocyclohexadiene-cis,cis-1,2-diol-1-carboxylate + NAD+ (R08100, EC 1.14.12.10). Catalysed by benzoate/toluate 1,2-dioxygenase subunit alpha: benA; benzoate/toluate 1,2-dioxygenase subunit beta: benB.
2-Fluorobenzoate <=> 6-Fluorocyclohexadiene-cis,cis-1,2-diol-1-carboxylate. 2-Fluorobenzoate + NADH + H+ + Oxygen <=> 6-Fluorocyclohexadiene-cis,cis-1,2-diol-1-carboxylate + NAD+ (R08101, EC 1.14.12.10). Catalysed by benzoate/toluate 1,2-dioxygenase subunit alpha: benA; benzoate/toluate 1,2-dioxygenase subunit beta: benB.
3-Fluorocatechol <=> 2-Fluoro-cis,cis-muconate. 3-Fluorocatechol + Oxygen <=> 2-Fluoro-cis,cis-muconate (R08114, EC 1.13.11.1). Catalysed by catechol 1,2-dioxygenase: catA.
4-Fluorocatechol <=> 3-Fluoro-cis,cis-muconate. 4-Fluorocatechol + Oxygen <=> 3-Fluoro-cis,cis-muconate (R08115, EC 1.13.11.1). Catalysed by catechol 1,2-dioxygenase: catA.
3-Fluorobenzoate <=> 3-Fluorocyclohexadiene-cis,cis-1,2-diol-1-carboxylate. 3-Fluorobenzoate + NADH + Oxygen + H+ <=> 3-Fluorocyclohexadiene-cis,cis-1,2-diol-1-carboxylate + NAD+ (R08108, EC 1.14.12.10). Catalysed by benzoate/toluate 1,2-dioxygenase subunit alpha: benA; benzoate/toluate 1,2-dioxygenase subunit beta: benB.
3-Fluorobenzoate <=> 5-Fluorocyclohexadiene-cis,cis-1,2-diol-1-carboxylate. 3-Fluorobenzoate + NADH + H+ + Oxygen <=> 5-Fluorocyclohexadiene-cis,cis-1,2-diol-1-carboxylate + NAD+ (R08109, EC 1.14.12.10). Catalysed by benzoate/toluate 1,2-dioxygenase subunit alpha: benA; benzoate/toluate 1,2-dioxygenase subunit beta: benB.
4-Fluorobenzoate <=> 4-Fluorocyclohexadiene-cis,cis-1,2-diol-1-carboxylate. 4-Fluorobenzoate + NADH + H+ + Oxygen <=> 4-Fluorocyclohexadiene-cis,cis-1,2-diol-1-carboxylate + NAD+ (R08110, EC 1.14.12.10). Catalysed by benzoate/toluate 1,2-dioxygenase subunit alpha: benA; benzoate/toluate 1,2-dioxygenase subunit beta: benB.
Tetrachlorocatechol <=> Tetrachloro-cis,cis-muconate. Tetrachlorocatechol + Oxygen <=> Tetrachloro-cis,cis-muconate (R09134, EC 1.13.11.1). Catalysed by catechol 1,2-dioxygenase: catA.

Other genes on the map
fdx (K5R88_26275): ferredoxin, 2Fe-2S [K04755]
sfnG (K5R88_05035): dimethylsulfone monooxygenase [K17228; EC 1.14.14.35]

This pathway is Microbial metabolism in diverse environments - Pseudomonas sp. MM213.
KEGG pathway psmd01120
Class: Pathway map

Modules complete in this genome
Pentose phosphate pathway, oxidative phase, glucose-6P => ribulose-5P (M00006)
Pentose phosphate pathway, non-oxidative phase, fructose-6P => ribose-5P (M00007)
Benzoate degradation, benzoate => catechol / methylbenzoate => methylcatechol (M00551)
Methylcitrate cycle (M00982)
